Transport, Peroxisomal in Komagataella pastoris
Subsystem of Pichia pastoris GEM model (genmnz/ashry), a genome-scale metabolic model of Komagataella pastoris. It holds 55 reactions.

1. 3-(4-hydroxyphenyl)pyruvate peroxisomal transport via proton symport (34HPPt2p)
   H+ [cytosol] + 3-(4-Hydroxyphenyl)pyruvate [cytosol] <=> H+ [peroxisome] + 3-(4-Hydroxyphenyl)pyruvate [peroxisome]

2. 4-hydroxy-2-oxoglutarate peroxisomal transport via diffusion (4H2OGLTtp)
   4-Hydroxy-2-oxoglutarate [cytosol] <=> 4-Hydroxy-2-oxoglutarate [peroxisome]

3. acetylcarnitine transport out of peroxisome (ACRNtp)
   O-Acetylcarnitine [peroxisome] => O-Acetylcarnitine [cytosol]

4. carnitine-acetylcarnitine carrier, peroxisomal (CRNCARtp)
   Carnitine [cytosol] + O-Acetylcarnitine [peroxisome] <=> O-Acetylcarnitine [cytosol] + Carnitine [peroxisome]

5. acetylcarnitine/carnitine mitochondrial shuttle (CRNCAR8tp)
   Carnitine [cytosol] + O-Octanoylcarnitine [peroxisome] <=> Carnitine [peroxisome] + O-Octanoylcarnitine [cytosol]

6. acetate transport, peroxisomal (ACtp)
   Acetate [cytosol] <=> Acetate [peroxisome]

7. AKG transporter, peroxisome (AKGtp)
   2-Oxoglutarate [cytosol] <=> 2-Oxoglutarate [peroxisome]

8. alpha-ketoglutarate/malate transporter into peroxisomes (AKGMALtp)
   2-Oxoglutarate [cytosol] + L-Malate [peroxisome] <=> L-Malate [cytosol] + 2-Oxoglutarate [peroxisome]

9. citrate/malate antiport into peroxisome (CITtap)
   L-Malate [cytosol] + Citrate [peroxisome] <=> L-Malate [peroxisome] + Citrate [cytosol]

10. citrate/isocitrate antiport into peroxisome (CITtcp)
   Isocitrate [peroxisome] + Citrate [cytosol] <=> Isocitrate [cytosol] + Citrate [peroxisome]

11. Citrate transport into peroxisomes via diffusion (CITtp)
   Citrate [cytosol] <=> Citrate [peroxisome]

12. malate/oxaloacetate shuttle (MALOAAtp)
   Oxaloacetate [cytosol] + L-Malate [peroxisome] <=> L-Malate [cytosol] + Oxaloacetate [peroxisome]

13. CO2 peroxisomal transport (CO2tp)
   CO2 [cytosol] <=> CO2 [peroxisome]

14. carnitine transport into peroxsiome (CRNtp)
   Carnitine [cytosol] => Carnitine [peroxisome]

15. cystathione peroxisomal transport (CYSTtp)
   L-Cystathionine [cytosol] <=> L-Cystathionine [peroxisome]

16. L-erythro-4-hydroxyglutamate peroxisomal transport via diffusion (E4HGLUtp)
   L-erythro-4-Hydroxyglutamate [cytosol] <=> L-erythro-4-Hydroxyglutamate [peroxisome]

17. fatty acid peroxisomal transport (FA100tp)
   Decanoate [cytosol] => Decanoate [peroxisome]

18. fatty acid peroxisomal transport (FA120tp)
   Dodecanoate [cytosol] => Dodecanoate [peroxisome]

19. fatty acid peroxisomal transport (FA80tp)
   octanoate [cytosol] => octanoate [peroxisome]

20. glyoxylate transport, peroxisomal (GLXtp)
   Glyoxylate [cytosol] <=> Glyoxylate [peroxisome]

21. Homocysteine peroxisomal transport via proton symport (HCYSt2p)
   H+ [cytosol] + L-Homocysteine [cytosol] <=> H+ [peroxisome] + L-Homocysteine [peroxisome]

22. NMN peroxisomal transport via proton symport (NMNt2p)
   H+ [cytosol] + Nicotinamide D-ribonucleotide [cytosol] <=> H+ [peroxisome] + Nicotinamide D-ribonucleotide [peroxisome]

23. phosphate peroxisomal transport via proton symport (PIt2p)
   H+ [cytosol] + Phosphate [cytosol] <=> H+ [peroxisome] + Phosphate [peroxisome]

24. pyruvate peroxisomal transport via proton symport (PYRt2p)
   H+ [cytosol] + Pyruvate [cytosol] <=> H+ [peroxisome] + Pyruvate [peroxisome]

25. tyrosine mitochondrial transport via proton symport (TYRt2m)
   H+ [cytosol] + L-Tyrosine [cytosol] <=> H+ [peroxisome] + L-Tyrosine [peroxisome]

26. fatty acid peroxisomal transport via ABC system (FA141COAabcp)
   H2O [cytosol] + ATP [cytosol] + Tetradecenoyl-CoA [cytosol] => H+ [cytosol] + Phosphate [cytosol] + ADP [cytosol] + Tetradecenoyl-CoA [peroxisome]

27. fatty acyl-CoA peroxisomal transport via ABC system (FA161COAabcp)
   H2O [cytosol] + ATP [cytosol] + Hexadecenoyl-CoA [cytosol] => H+ [cytosol] + Phosphate [cytosol] + ADP [cytosol] + Hexadecenoyl-CoA [peroxisome]

28. oxidized thioredoxin peroxisomal transport via diffusion (TRDOXtp)
   Oxidized thioredoxin [cytosol] <=> Oxidized thioredoxin [peroxisome]

29. reduced thioredoxin peroxisomal transport via diffusion (TRDRDtp)
   Reduced thioredoxin [cytosol] <=> Reduced thioredoxin [peroxisome]

30. coenzyme A transport, peroxisomal (COAtp)
   CoA [cytosol] <=> CoA [peroxisome]

31. D-Alanine transport to perixosome (DALAxt)
   D-Alanine [cytosol] <=> D-Alanine [peroxisome]

32. Diphosphate transporter, peroxisome (PPItx)
   Diphosphate [peroxisome] <=> Diphosphate [cytosol]

33. succinate transporter, peroxisome (SUCCtp)
   Succinate [peroxisome] <=> Succinate [cytosol]

34. Crotonoyl-CoA transport into peroxisomes via diffusion (B2COAtp)
   Crotonoyl-CoA [peroxisome] <=> Crotonoyl-CoA [cytosol]

35. peroxisomal transport of (9Z,12Z,15Z)-Octadecatrienoyl-CoA (FA183COAabcp)
   H2O [cytosol] + ATP [cytosol] + (9Z,12Z,15Z)-Octadecatrienoyl-CoA [cytosol] => H+ [cytosol] + Phosphate [cytosol] + ADP [cytosol] + (9Z,12Z,15Z)-Octadecatrienoyl-CoA [peroxisome]

36. peroxisomal transport of tetracosanoyl-CoA (FA240COAabcp)
   H2O [cytosol] + ATP [cytosol] + Tetracosanoyl-CoA [cytosol] => H+ [cytosol] + Phosphate [cytosol] + ADP [cytosol] + Tetracosanoyl-CoA [peroxisome]

37. peroxisomal transport of tatradecanoyl-CoA (FA260COAabcp)
   H2O [cytosol] + ATP [cytosol] + Hexacosanoyl-CoA [cytosol] => H+ [cytosol] + Phosphate [cytosol] + ADP [cytosol] + Hexacosanoyl-CoA [peroxisome]

38. aspartate-glutamate peroxisomal shuttle (ASPGLUtp)
   L-Aspartate [cytosol] + L-Glutamate [peroxisome] <=> L-Glutamate [cytosol] + L-Aspartate [peroxisome]

39. ammonia peroxisomal transport (NH4tp)
   Ammonium [cytosol] <=> Ammonium [peroxisome]

40. fatty acyl-CoA peroxisomal transport via ABC system (FA182COAabcp)
   H2O [cytosol] + ATP [cytosol] + Octadecynoyl-CoA [cytosol] => H+ [cytosol] + Phosphate [cytosol] + ADP [cytosol] + Octadecynoyl-CoA [peroxisome]

41. Methanol peroxisomal transport (METOHtx)
   Methanol [cytosol] <=> Methanol [peroxisome]

42. oxygen peroxisomal transport (O2tx)
   Oxygen [peroxisome] <=> Oxygen [cytosol]

43. AMP/ATP transporter, peroxisomal (ATP2tp_H)
   ATP [cytosol] + AMP [peroxisome] + H+ [peroxisome] <=> H+ [cytosol] + AMP [cytosol] + ATP [peroxisome]

44. ADP/ATP transporter, peroxisomal (ATPtp_H)
   ATP [cytosol] + H+ [peroxisome] + ADP [peroxisome] <=> H+ [cytosol] + ADP [cytosol] + ATP [peroxisome]

45. fatty acid peroxisomal transport via ABC system (FA140COAabcp)
   H2O [cytosol] + ATP [cytosol] + Tetradecanoyl-CoA [cytosol] => H+ [cytosol] + Phosphate [cytosol] + ADP [cytosol] + Tetradecanoyl-CoA [peroxisome]

46. fatty acyl-CoA peroxisomal transport via ABC system (FA160COAabcp)
   H2O [cytosol] + ATP [cytosol] + Palmitoyl-CoA [cytosol] => H+ [cytosol] + Phosphate [cytosol] + ADP [cytosol] + Palmitoyl-CoA [peroxisome]

47. fatty acyl-CoA transport via ABC system (FA180COAabcp)
   H2O [cytosol] + ATP [cytosol] + Stearoyl-CoA [cytosol] => H+ [cytosol] + Phosphate [cytosol] + ADP [cytosol] + Stearoyl-CoA [peroxisome]

48. fatty acyl-CoA peroxisomal transport via ABC system (FA181COAabcp)
   H2O [cytosol] + ATP [cytosol] + Octadecenoyl-CoA [cytosol] => H+ [cytosol] + Phosphate [cytosol] + ADP [cytosol] + Octadecenoyl-CoA [peroxisome]

49. H2O transport, peroxisomal (H2Otp)
   H2O [cytosol] <=> H2O [peroxisome]

50. Dihydroxyacetone peroxisomal transport (DHAtx)
   Dihydroxyacetone [peroxisome] <=> Dihydroxyacetone [cytosol]

51. Glyceraldehyde 3-phosphate peroxisomal transport (G3Ptx)
   Glyceraldehyde 3-phosphate [peroxisome] <=> Glyceraldehyde 3-phosphate [cytosol]

52. formaldehyde peroxisomal transport (FALDtx)
   Formaldehyde [peroxisome] <=> Formaldehyde [cytosol]

53. xylulose-5-phosphate transport (XU5Ptx)
   D-Xylulose 5-phosphate [cytosol] <=> D-Xylulose 5-phosphate [peroxisome]

54. peroxisomal transport of eicosanoyl-CoA (FA200COAabcp)
   ATP [cytosol] + Eicosanoyl-CoA [cytosol] => Phosphate [cytosol] + ADP [cytosol] + Eicosanoyl-CoA [peroxisome]

55. peroxisomal transport of docosanoyl-CoA (FA220COAabcp)
   ATP [cytosol] + Docosanoyl-CoA [cytosol] => Phosphate [cytosol] + ADP [cytosol] + Docosanoyl-CoA [peroxisome]